Sulfur metabolism in an organism or community that the file does not name
Subsystem of SRR9275128.asm1 (Gibbons-Lab/2021_microbiome_course_data), a genome-scale metabolic model of an organism or community that the file does not name. It holds 3 reactions and 3 genes.
The model file names no subsystems; reactions are grouped by the subsystem or pathway that their identifiers have in BiGG, VMH, KEGG or MetaCyc, so a group may be only a fragment of its pathway.

- Adenosine 5'-phosphosulfate + Reduced thioredoxin => AMP + 2 H+ + Sulfite + Oxidized thioredoxin in the cytosol. Adenosine 5'-phosphosulfate reductase; (EC 1.8.4.10), encoded by k141_12_72 or k141_39_197.
- Methanethiol + 3 H2O + 3 NADP+ <=> 4 H+ + Methanesulfonate + 3 NADPH in the cytosol. Metanesulfonate reductase  NADPH2 (EC 1.8.2.2), no gene assigned.
- 2 H+ [periplasm] + 3 Menaquinol 8 [cytosol] + Sulfite [periplasm] => 3 H2O [periplasm] + Hydrogen sulfide [periplasm] + 3 Menaquinone 8 [cytosol]. Sulfite reductase (menaquinol) periplasmic, encoded by k141_10_111.

Genes: k141_12_72, k141_39_197, k141_10_111